Vitamins & Cofactor Biosynthesis in an organism or community that the file does not name
Subsystem of BbovisT2Bo (maureencarey/paradigm), a genome-scale metabolic model of an organism or community that the file does not name. It holds 4 reactions and 1 gene.
The model file names no subsystems; reactions are grouped by the subsystem or pathway that their identifiers have in BiGG, VMH, KEGG or MetaCyc, so a group may be only a fragment of its pathway.

- H+ + NADH + Oxaloacetate => L-Malate + NAD+ in the cytosol. MDHi2 (EC 1.1.1.37, 1.1.1.299), encoded by BBOV_IV011270-t26_1-p1.
- L-Malate + NADP+ => H+ + NADPH + Oxaloacetate in the cytosol. MDHy (EC 1.1.1.82, 1.1.1.299), encoded by BBOV_IV011270-t26_1-p1.
- NADP+ + Sl L c => 3-Sulfopyruvate + H+ + NADPH in the cytosol. SLDy (EC 1.1.1.272), encoded by BBOV_IV011270-t26_1-p1.
- 3-Sulfopyruvate + H+ + NADH => NAD+ + Sl L c in the cytosol. SLDxi2 (EC 1.1.1.310), encoded by BBOV_IV011270-t26_1-p1.